Organism: Homo sapiens
Category: Metabolic

Summary
A triglyceride (TG, triacylglycerol, TAG, or triacylglyceride) is an ester derived from glycerol and three fatty acids. Triglycerides are the main constituents of body fat in humans and other animals, as well as vegetable fat. They are also present in the blood to enable the bidirectional transference of adipose fat and blood glucose from the liver, and are a major component of human skin oils. (Wikipedia) De novo biosynthesis of triglycerides is also known as the phosphatidic acid pathway, and it is mainly associated with the liver and adipose tissue. All membrane-localized enzymes are coloured dark green in the image. First, dihydroxyacetone phosphate (or glycerone phosphate) from glycolysis is used by the cytosolic enzyme glycerol-3-phosphate dehydrogenase [NAD(+)] to synthesize sn-glycerol 3-phosphate. Second, the mitochondrial outer membrane enzyme glycerol-3-phosphate acyltransferase esterifies an acyl-group to the sn-1 position of sn-glycerol 3-phosphate to form 1-acyl-sn-glycerol 3-phosphate (lysophosphatidic acid or LPA). The next three steps are localized to the endoplasmic reticulum membrane. The enzyme 1-acyl-sn-glycerol-3-phosphate acyltransferase converts LPA into phosphatidic acid (1,2-diacyl-sn-glycerol 3-phosphate) by esterifying an acyl-group to the sn-2 position of the glycerol backbone. Next, magnesium-dependent phosphatidate phosphatase catalyzes the conversion of phosphatidic acid into diacylglycerol. Last, the enzyme diacylglycerol O-acyltransferase synthesizes triacylglycerol from diacylglycerol and a fatty acyl-CoA.

Proteins
Glycerol-3-phosphate acyltransferase 1, mitochondrial (GPAM, Q9HCL2); Glycerol-3-phosphate dehydrogenase [NAD(+)], cytoplasmic (GPD1, P21695); 1-acyl-sn-glycerol-3-phosphate acyltransferase alpha (AGPAT1, Q99943); Diacylglycerol O-acyltransferase 1 (DGAT1, O75907); Phosphatidate phosphatase LPIN1 (LPIN1, Q14693)

Metabolites
Clupanodonoyl-CoA; Coenzyme A; DG(22:5(4Z,7Z,10Z,13Z,16Z)/18:3(6Z,9Z,12Z)/0:0); Dihydroxyacetone phosphate; Glycerol 3-phosphate; Hydrogen Ion; LPA(22:5(4Z,7Z,10Z,13Z,16Z)/0:0); NAD; NADH; Osbondoyl-CoA; PA(22:5(4Z,7Z,10Z,13Z,16Z)/18:3(6Z,9Z,12Z)); Phosphate; TG(22:5(4Z,7Z,10Z,13Z,16Z)/18:3(6Z,9Z,12Z)/22:5(7Z,10Z,13Z,16Z,19Z)); Water; gamma-Linolenoyl-CoA

Reactions
1. NADH + Dihydroxyacetone phosphate + Hydrogen Ion => NAD + Glycerol 3-phosphate; catalyst: Glycerol-3-phosphate dehydrogenase [NAD(+)], cytoplasmic (GPD1)
2. Osbondoyl-CoA + Glycerol 3-phosphate => Coenzyme A + LPA(22:5(4Z,7Z,10Z,13Z,16Z)/0:0); catalyst: Glycerol-3-phosphate acyltransferase 1, mitochondrial (GPAM)
3. LPA(22:5(4Z,7Z,10Z,13Z,16Z)/0:0) + gamma-Linolenoyl-CoA => Coenzyme A + PA(22:5(4Z,7Z,10Z,13Z,16Z)/18:3(6Z,9Z,12Z)); catalyst: 1-acyl-sn-glycerol-3-phosphate acyltransferase alpha (AGPAT1)
4. Water + PA(22:5(4Z,7Z,10Z,13Z,16Z)/18:3(6Z,9Z,12Z)) => DG(22:5(4Z,7Z,10Z,13Z,16Z)/18:3(6Z,9Z,12Z)/0:0) + Phosphate; catalyst: Phosphatidate phosphatase LPIN1 (LPIN1)
5. Clupanodonoyl-CoA + DG(22:5(4Z,7Z,10Z,13Z,16Z)/18:3(6Z,9Z,12Z)/0:0) => Coenzyme A + TG(22:5(4Z,7Z,10Z,13Z,16Z)/18:3(6Z,9Z,12Z)/22:5(7Z,10Z,13Z,16Z,19Z)); catalyst: Diacylglycerol O-acyltransferase 1 (DGAT1)

Linked pathways
Glycolysis via Dihydroxyacetone phosphate

References
PMID 18238778, PMID 21873652, PMID 16214399, PMID 8944226, PMID 24549054, PMID 7772607, PMID 14702039, PMID 17974005

Pathway: De Novo Triacylglycerol Biosynthesis TG(22:5(4Z,7Z,10Z,13Z,16Z)/18:3(6Z,9Z,12Z)/22:5(7Z,10Z,13Z,16Z,19Z)) (SMP0025553, PW026428)